Cardiolipin Biosynthesis CL(i-13:0/14:0/i-24:0/25:0) (SMP0677720)

Organism: Rattus norvegicus
Category: Metabolite Pathway / Metabolic
Propagated by homology from SMP0231639

Description:
Cardiolipin (CL) is an important component of the inner mitochondrial membrane where it constitutes about 20% of the total lipid composition. It is essential for the optimal function of numerous enzymes that are involved in mitochondrial energy metabolism (Wikipedia). Cardiolipin biosynthesis occurs mainly in the mitochondria, but there also exists an alternative synthesis route for CDP-diacylglycerol that takes place in the endoplasmic reticulum. This second route may supplement this pathway. All membrane-localized enzymes are coloured dark green in the image. First, dihydroxyacetone phosphate (or glycerone phosphate) from glycolysis is used by the cytosolic enzyme glycerol-3-phosphate dehydrogenase [NAD(+)] to synthesize sn-glycerol 3-phosphate. Second, the mitochondrial outer membrane enzyme glycerol-3-phosphate acyltransferase esterifies an acyl-group to the sn-1 position of sn-glycerol 3-phosphate to form 1-acyl-sn-glycerol 3-phosphate (lysophosphatidic acid or LPA). Third, the enzyme 1-acyl-sn-glycerol-3-phosphate acyltransferase converts LPA into phosphatidic acid (PA or 1,2-diacyl-sn-glycerol 3-phosphate) by esterifying an acyl-group to the sn-2 position of the glycerol backbone. PA is then transferred to the inner mitochondrial membrane to continue cardiolipin synthesis. Fourth, magnesium-dependent phosphatidate cytidylyltransferase catalyzes the conversion of PA into CDP-diacylglycerol. Fifth, CDP-diacylglycerol--glycerol-3-phosphate 3-phosphatidyltransferase synthesizes phosphatidylglycerophosphate (PGP). Sixth, phosphatidylglycerophosphatase and protein-tyrosine phosphatase dephosphorylates PGP to form phosphatidylglycerol (PG). Last, cardiolipin synthase catalyzes the synthesis of cardiolipin by transferring a phosphatidyl group from a second CDP-diacylglycerol to PG. It requires a divalent metal cation cofactor.

References:
PMID 15057822, PMID 22673903, PMID 15489334, PMID 15632090